One subsystem of SRR22360832_bin.9 (ParkinsonLab/Chicken_microbiome), a genome-scale metabolic model of an organism or community that the file does not name: 11 reactions and 2 genes.
The model file names no subsystems; reactions are grouped by the subsystem or pathway that their identifiers have in BiGG, VMH, KEGG or MetaCyc, so a group may be only a fragment of its pathway.

- Phosphate + Adenosine ⇌ Adenine + Ribose 1-phosphate in the cytosol. Adenosine:phosphate alpha-D-ribosyltransferase (EC 2.4.2.1), encoded by k141_229687_11223_11918.
- Phosphate + Deoxyadenosine ⇌ Adenine + deoxyribose-1-phosphate in the cytosol. Deoxyadenosine:orthophosphate ribosyltransferase (EC 2.4.2.1), encoded by k141_229687_11223_11918.
- Phosphate + Deoxyguanosine ⇌ Guanine + deoxyribose-1-phosphate in the cytosol. Deoxyguanosine:orthophosphate ribosyltransferase (EC 2.4.2.2, 2.4.2.4), encoded by k141_229687_11223_11918 or k141_233268_3814_4995.
- Phosphate + Guanosine ⇌ Ribose 1-phosphate + Guanine in the cytosol. guanosine:phosphate alpha-D-ribosyltransferase (EC 2.4.2.1), encoded by k141_229687_11223_11918.
- Phosphate + Inosine ⇌ Ribose 1-phosphate + HYXN in the cytosol. inosine:phosphate alpha-D-ribosyltransferase (EC 2.4.2.1), encoded by k141_229687_11223_11918.
- Phosphate + Deoxyinosine ⇌ HYXN + deoxyribose-1-phosphate in the cytosol. Deoxyinosine:orthophosphate ribosyltransferase (EC 2.4.2.2, 2.4.2.4), encoded by k141_229687_11223_11918 or k141_233268_3814_4995.
- Phosphate + Deoxyuridine ⇌ deoxyribose-1-phosphate + Uracil in the cytosol. deoxyuridine:orthophosphate 2-deoxy-D-ribosyltransferase (EC 2.4.2.2, 2.4.2.4), encoded by k141_229687_11223_11918 or k141_233268_3814_4995.
- Phosphate + Nebularine ⇌ Ribose 1-phosphate + Purine in the cytosol. purine-nucleoside:phosphate ribosyltransferase (EC 2.4.2.1), encoded by k141_229687_11223_11918.
- Phosphate + N-Ribosylnicotinamide → H+ + Ribose 1-phosphate + Nicotinamide in the cytosol. N-Ribosylnicotinamide:orthophosphate ribosyltransferase (EC 2.4.2.1), encoded by k141_229687_11223_11918.
- Phosphate + Nicotinate D-ribonucleoside → H+ + Ribose 1-phosphate + Niacin in the cytosol. Nicotinate D-ribonucleoside:orthophosphate ribosyltransferase (EC 2.4.2.1), encoded by k141_229687_11223_11918.
- Phosphate + Xanthosine → Ribose 1-phosphate + XAN in the cytosol. Xanthosine:orthophosphate ribosyltransferase (EC 2.4.2.1), encoded by k141_229687_11223_11918.

Subsystem: inosine 5'-phosphate degradation